iAM957_Regulated_two-cell_model (extrevaro/CYANICA): genome-scale metabolic model of an organism or community that the file does not name
File iAM957_Regulated_two-cell_model.mat in the GitHub repository extrevaro/CYANICA.

The model has 5571 reactions, 3746 metabolites and 0 genes. Metabolites by compartment: unstated 1904, cytosol 1600, periplasm 118, extracellular space 104, thylakoid lumen 20.
The model file names no subsystems; reactions are grouped by the subsystem or pathway that their identifiers have in BiGG, VMH, KEGG or MetaCyc, so a group may be only a fragment of its pathway.

Subsystems (reactions, genes):
- Transport: 3155, 0
- Exchange and demand reactions: 2047, 0
- Reactions with no subsystem: 369, 0

Biomass reaction Vegetative_Biomass_Auto: 53.4351 Vegetative_atp [cytosol] + 49.6869 Vegetative_h2o [cytosol] + 0.001787 Vegetative_nad [cytosol] + 4.5e-05 Vegetative_nadh [cytosol] + 0.000335 Vegetative_nadph [cytosol] + 0.000112 Vegetative_nadp [cytosol] + 0.084527 Vegetative_utp [cytosol] + 0.063092 Vegetative_gtp [cytosol] + 0.062788 Vegetative_ctp [cytosol] + 0.000168 Vegetative_coa [cytosol] + 0.000279 Vegetative_accoa [cytosol] + 9.8e-05 Vegetative_succoa [cytosol] + 0.616747 Vegetative_glycogen [cytosol] + 0.01136 Vegetative_nh4 [cytosol] + 0.203302 Vegetative_gln-L [cytosol] + 0.224914 Vegetative_glu-L [cytosol] + 0.000223 Vegetative_gthrd [cytosol] + 0.000223 Vegetative_10fthf [cytosol] + 0.000223 Vegetative_thf [cytosol] + 0.234072 Vegetative_ser-L [cytosol] + 0.24213 Vegetative_gly [cytosol] + 0.000223 Vegetative_mlthf [cytosol] + 0.295245 Vegetative_ala-L [cytosol] + 3.1e-05 Vegetative_malcoa [cytosol] + 0.003787 Vegetative_so4 [cytosol] + 0.035166 Vegetative_cys-L [cytosol] + 0.00522 Vegetative_sqdg160 [cytosol] + 0.00038 Vegetative_sqdg161 [cytosol] + 0.00044 Vegetative_sqdg180 [cytosol] + 0.00271 Vegetative_sqdg181 [cytosol] + 0.00126 Vegetative_sqdg182:9:12 [cytosol] + 1e-06 Vegetative_sqdg183:9:12:15 [cytosol] + 0.009933 Vegetative_mgdg160 [cytosol] + 0.011782 Vegetative_mgdg161 [cytosol] + 4.3e-05 Vegetative_mgdg180 [cytosol] + 0.010105 Vegetative_mgdg181 [cytosol] + 0.010707 Vegetative_mgdg182:9:12 [cytosol] + 0.000258 Vegetative_mgdg183:9:12:15 [cytosol] + 0.002772 Vegetative_dgdg160 [cytosol] + 0.004536 Vegetative_dgdg161 [cytosol] + 2.8e-05 Vegetative_dgdg180 [cytosol] + 0.002604 Vegetative_dgdg181 [cytosol] + 0.003752 Vegetative_dgdg182:9:12 [cytosol] + 0.000154 Vegetative_dgdg183:9:12:15 [cytosol] + 0.006276 Vegetative_pg160 [cytosol] + 0.000276 Vegetative_pg161 [cytosol] + 4.8e-05 Vegetative_pg180 [cytosol] + 0.003684 Vegetative_pg181 [cytosol] + 0.001704 Vegetative_pg182:9:12 [cytosol] + 1e-06 Vegetative_pg183:9:12:15 [cytosol] + 0.176927 Vegetative_asp-L [cytosol] + 0.021526 Vegetative_dttp [cytosol] + 0.015297 Vegetative_dgtp [cytosol] + 0.015238 Vegetative_dctp [cytosol] + 0.021659 Vegetative_datp [cytosol] + 0.167037 Vegetative_asn-L [cytosol] + 0.184986 Vegetative_arg-L [cytosol] + 0.213925 Vegetative_thr-L [cytosol] + 0.000223 Vegetative_5mthf [cytosol] + 0.064104 Vegetative_met-L [cytosol] + 0.000223 Vegetative_amet [cytosol] + 0.244328 Vegetative_val-L [cytosol] + 0.173997 Vegetative_lys-L [cytosol] + 0.171433 Vegetative_pro-L [cytosol] + 0.000223 Vegetative_fad [cytosol] + 0.03327 Vegetative_ptrc [cytosol] + 0.0685 Vegetative_his-L [cytosol] + 0.112457 Vegetative_tyr-L [cytosol] + 0.143227 Vegetative_phe-L [cytosol] + 0.000223 Vegetative_chor [cytosol] + 0.052749 Vegetative_trp-L [cytosol] + 0.006744 Vegetative_spmd [cytosol] + 0.025761 Vegetative_lipidAds [cytosol] + 5.5e-05 Vegetative_udcpdp [cytosol] + 0.012588 Vegetative_murein5p5p [periplasm] + 0.000223 Vegetative_thmpp [cytosol] + 0.000223 Vegetative_ribflv [cytosol] + 0.000223 Vegetative_pydx5p [cytosol] + 0.25312 Vegetative_ile-L [cytosol] + 0.401475 Vegetative_leu-L [cytosol] + 0.003029 Vegetative_cu2 [cytosol] + 0.006816 Vegetative_fe2 [cytosol] + 0.000223 Vegetative_pheme [cytosol] + 0.000223 Vegetative_hemeO [cytosol] + 0.003029 Vegetative_cobalt2 [cytosol] + 0.000223 Vegetative_adocbl [cytosol] + 0.007573 Vegetative_mg2 [cytosol] + 0.015148 Vegetative_cholphya [cytosol] + 2e-06 Vegetative_gtocophe [cytosol] + 0.000445 Vegetative_atocophe [cytosol] + 7e-06 Vegetative_dtocophe [cytosol] + 1.2e-05 Vegetative_btocophe [cytosol] + 0.000745 Vegetative_gcarote [cytosol] + 0.001862 Vegetative_bcarote [cytosol] + 0.000726 Vegetative_echin [cytosol] + 0.000354 Vegetative_cantha [cytosol] + 0.003787 Vegetative_na1 [cytosol] + 0.003029 Vegetative_mobd [cytosol] + 0.006816 Vegetative_fe3 [cytosol] + 0.003029 Vegetative_mn2 [cytosol] + 0.003029 Vegetative_zn2 [cytosol] + 0.004544 Vegetative_ca2 [cytosol] + 0.1704 Vegetative_k [cytosol] + 0.1 Biomass ratio of two cells => 53.35 Vegetative_adp [cytosol] + 53.35 Vegetative_h [cytosol] + 53.3462 Vegetative_pi [cytosol] + 0.369248 Vegetative_ppi [cytosol]

Biomass reaction Vegetative_Biomass_Hetro: 39.2951 Vegetative_atp [cytosol] + 35.5469 Vegetative_h2o [cytosol] + 0.001787 Vegetative_nad [cytosol] + 4.5e-05 Vegetative_nadh [cytosol] + 0.000335 Vegetative_nadph [cytosol] + 0.000112 Vegetative_nadp [cytosol] + 0.084527 Vegetative_utp [cytosol] + 0.063092 Vegetative_gtp [cytosol] + 0.062788 Vegetative_ctp [cytosol] + 0.000168 Vegetative_coa [cytosol] + 0.000279 Vegetative_accoa [cytosol] + 9.8e-05 Vegetative_succoa [cytosol] + 0.616747 Vegetative_glycogen [cytosol] + 0.01136 Vegetative_nh4 [cytosol] + 0.203302 Vegetative_gln-L [cytosol] + 0.224914 Vegetative_glu-L [cytosol] + 0.000223 Vegetative_gthrd [cytosol] + 0.000223 Vegetative_10fthf [cytosol] + 0.000223 Vegetative_thf [cytosol] + 0.234072 Vegetative_ser-L [cytosol] + 0.24213 Vegetative_gly [cytosol] + 0.000223 Vegetative_mlthf [cytosol] + 0.295245 Vegetative_ala-L [cytosol] + 3.1e-05 Vegetative_malcoa [cytosol] + 0.003787 Vegetative_so4 [cytosol] + 0.035166 Vegetative_cys-L [cytosol] + 0.00522 Vegetative_sqdg160 [cytosol] + 0.00038 Vegetative_sqdg161 [cytosol] + 0.00044 Vegetative_sqdg180 [cytosol] + 0.00271 Vegetative_sqdg181 [cytosol] + 0.00126 Vegetative_sqdg182:9:12 [cytosol] + 1e-06 Vegetative_sqdg183:9:12:15 [cytosol] + 0.009933 Vegetative_mgdg160 [cytosol] + 0.011782 Vegetative_mgdg161 [cytosol] + 4.3e-05 Vegetative_mgdg180 [cytosol] + 0.010105 Vegetative_mgdg181 [cytosol] + 0.010707 Vegetative_mgdg182:9:12 [cytosol] + 0.000258 Vegetative_mgdg183:9:12:15 [cytosol] + 0.002772 Vegetative_dgdg160 [cytosol] + 0.004536 Vegetative_dgdg161 [cytosol] + 2.8e-05 Vegetative_dgdg180 [cytosol] + 0.002604 Vegetative_dgdg181 [cytosol] + 0.003752 Vegetative_dgdg182:9:12 [cytosol] + 0.000154 Vegetative_dgdg183:9:12:15 [cytosol] + 0.006276 Vegetative_pg160 [cytosol] + 0.000276 Vegetative_pg161 [cytosol] + 4.8e-05 Vegetative_pg180 [cytosol] + 0.003684 Vegetative_pg181 [cytosol] + 0.001704 Vegetative_pg182:9:12 [cytosol] + 1e-06 Vegetative_pg183:9:12:15 [cytosol] + 0.176927 Vegetative_asp-L [cytosol] + 0.021526 Vegetative_dttp [cytosol] + 0.015297 Vegetative_dgtp [cytosol] + 0.015238 Vegetative_dctp [cytosol] + 0.021659 Vegetative_datp [cytosol] + 0.167037 Vegetative_asn-L [cytosol] + 0.184986 Vegetative_arg-L [cytosol] + 0.213925 Vegetative_thr-L [cytosol] + 0.000223 Vegetative_5mthf [cytosol] + 0.064104 Vegetative_met-L [cytosol] + 0.000223 Vegetative_amet [cytosol] + 0.244328 Vegetative_val-L [cytosol] + 0.173997 Vegetative_lys-L [cytosol] + 0.171433 Vegetative_pro-L [cytosol] + 0.000223 Vegetative_fad [cytosol] + 0.03327 Vegetative_ptrc [cytosol] + 0.0685 Vegetative_his-L [cytosol] + 0.112457 Vegetative_tyr-L [cytosol] + 0.143227 Vegetative_phe-L [cytosol] + 0.000223 Vegetative_chor [cytosol] + 0.052749 Vegetative_trp-L [cytosol] + 0.006744 Vegetative_spmd [cytosol] + 0.025761 Vegetative_lipidAds [cytosol] + 5.5e-05 Vegetative_udcpdp [cytosol] + 0.012588 Vegetative_murein5p5p [periplasm] + 0.000223 Vegetative_thmpp [cytosol] + 0.000223 Vegetative_ribflv [cytosol] + 0.000223 Vegetative_pydx5p [cytosol] + 0.25312 Vegetative_ile-L [cytosol] + 0.401475 Vegetative_leu-L [cytosol] + 0.003029 Vegetative_cu2 [cytosol] + 0.006816 Vegetative_fe2 [cytosol] + 0.000223 Vegetative_pheme [cytosol] + 0.000223 Vegetative_hemeO [cytosol] + 0.003029 Vegetative_cobalt2 [cytosol] + 0.000223 Vegetative_adocbl [cytosol] + 0.007573 Vegetative_mg2 [cytosol] + 0.015148 Vegetative_cholphya [cytosol] + 2e-06 Vegetative_gtocophe [cytosol] + 0.000445 Vegetative_atocophe [cytosol] + 7e-06 Vegetative_dtocophe [cytosol] + 1.2e-05 Vegetative_btocophe [cytosol] + 0.000745 Vegetative_gcarote [cytosol] + 0.001862 Vegetative_bcarote [cytosol] + 0.000726 Vegetative_echin [cytosol] + 0.000354 Vegetative_cantha [cytosol] + 0.003787 Vegetative_na1 [cytosol] + 0.003029 Vegetative_mobd [cytosol] + 0.006816 Vegetative_fe3 [cytosol] + 0.003029 Vegetative_mn2 [cytosol] + 0.003029 Vegetative_zn2 [cytosol] + 0.004544 Vegetative_ca2 [cytosol] + 0.1704 Vegetative_k [cytosol] => 39.21 Vegetative_adp [cytosol] + 39.21 Vegetative_h [cytosol] + 39.2062 Vegetative_pi [cytosol] + 0.369248 Vegetative_ppi [cytosol]